Histidine metabolism - Burkholderia pseudomallei NAU35A-3
KEGG pathway bpsa00340
Organism: Burkholderia pseudomallei NAU35A-3 (Prokaryotes > Bacteria > Betaproteobacteria > Burkholderia)
Projected from a reference pathway through KEGG orthologs, so not all of it need apply to this organism.
Class: Metabolism > Amino acid metabolism

Histidine biosynthesis, PRPP => histidine (module M00026, complete in this genome)
(1) 5-Phospho-alpha-D-ribose 1-diphosphate <=> 1-(5-Phospho-D-ribosyl)-ATP. 1-(5-Phospho-D-ribosyl)-ATP + Diphosphate <=> ATP + 5-Phospho-alpha-D-ribose 1-diphosphate (R01071, EC 2.4.2.17). Catalysed by ATP phosphoribosyltransferase: hisG (BBU_2408); ATP phosphoribosyltransferase regulatory subunit: hisZ (BBU_219).
(2) 1-(5-Phospho-D-ribosyl)-ATP => Phosphoribosyl-AMP. 1-(5-Phospho-D-ribosyl)-ATP + H2O <=> Phosphoribosyl-AMP + Diphosphate (R04035, EC 3.6.1.31). Catalysed by phosphoribosyl-ATP pyrophosphohydrolase: hisE (BBU_2417).
(3) Phosphoribosyl-AMP => 5-(5-Phospho-D-ribosylaminoformimino)-1-(5-phosphoribosyl)-imidazole-4-carboxamide. Phosphoribosyl-AMP + H2O <=> 5-(5-Phospho-D-ribosylaminoformimino)-1-(5-phosphoribosyl)-imidazole-4-carboxamide (R04037, EC 3.5.4.19). Catalysed by phosphoribosyl-AMP cyclohydrolase: BBU_2416.
(4) 5-(5-Phospho-D-ribosylaminoformimino)-1-(5-phosphoribosyl)-imidazole-4-carboxamide <=> N-(5'-Phospho-D-1'-ribulosylformimino)-5-amino-1-(5''-phospho-D-ribosyl)-4-imidazolecarboxamide (R04640, EC 5.3.1.16). Catalysed by phosphoribosylformimino-5-aminoimidazole carboxamide ribotide isomerase: hisA (BBU_2414).
(5) N-(5'-Phospho-D-1'-ribulosylformimino)-5-amino-1-(5''-phospho-D-ribosyl)-4-imidazolecarboxamide => D-erythro-1-(Imidazol-4-yl)glycerol 3-phosphate. N-(5'-Phospho-D-1'-ribulosylformimino)-5-amino-1-(5''-phospho-D-ribosyl)-4-imidazolecarboxamide + L-Glutamine <=> D-erythro-1-(Imidazol-4-yl)glycerol 3-phosphate + 1-(5'-Phosphoribosyl)-5-amino-4-imidazolecarboxamide + L-Glutamate (R04558, EC 4.3.2.10). Catalysed by imidazole glycerol-phosphate synthase subunit HisF: hisF (BBU_2415); imidazole glycerol-phosphate synthase subunit HisH: hisH (BBU_2413).
(6) D-erythro-1-(Imidazol-4-yl)glycerol 3-phosphate => 3-(Imidazol-4-yl)-2-oxopropyl phosphate. D-erythro-1-(Imidazol-4-yl)glycerol 3-phosphate <=> 3-(Imidazol-4-yl)-2-oxopropyl phosphate + H2O (R03457, EC 4.2.1.19). Catalysed by imidazoleglycerol-phosphate dehydratase: BBU_2411.
(7) 3-(Imidazol-4-yl)-2-oxopropyl phosphate <=> L-Histidinol phosphate. L-Histidinol phosphate + 2-Oxoglutarate <=> 3-(Imidazol-4-yl)-2-oxopropyl phosphate + L-Glutamate (R03243, EC 2.6.1.9). Catalysed by histidinol-phosphate aminotransferase: hisC (BBU_1602), hisC (BBU_2410), BBU_419.
(8) L-Histidinol phosphate => L-Histidinol. L-Histidinol phosphate + H2O <=> L-Histidinol + Orthophosphate (R03013, EC 3.1.3.15). Catalysed by histidinol-phosphatase: BBU_2742.
(9) L-Histidinol => L-Histidinal. L-Histidinol + NAD+ <=> L-Histidinal + NADH + H+ (R03012, EC 1.1.1.23). Catalysed by histidinol dehydrogenase: hisD (BBU_2409).
(10) L-Histidinal => L-Histidine. L-Histidinal + H2O + NAD+ <=> L-Histidine + NADH + H+ (R01163, EC 1.1.1.23). Catalysed by histidinol dehydrogenase: hisD.

Histidine degradation, histidine => N-formiminoglutamate => glutamate (module M00045, complete in this genome)
(1) L-Histidine => Urocanate. L-Histidine <=> Urocanate + Ammonia (R01168, EC 4.3.1.3). Catalysed by histidine ammonia-lyase: hutH (BBU_3217), BBU_369.
(2) Urocanate => 4-Imidazolone-5-propanoate. 4-Imidazolone-5-propanoate <=> Urocanate + H2O (R02914, EC 4.2.1.49). Catalysed by urocanate hydratase: hutU (BBU_3219), hutU (BBU_371).
(3) 4-Imidazolone-5-propanoate => N-Formimino-L-glutamate. 4-Imidazolone-5-propanoate + H2O <=> N-Formimino-L-glutamate (R02288, EC 3.5.2.7). Catalysed by imidazolonepropionase: hutI (BBU_3221).
(4) N-Formimino-L-glutamate => N-Formyl-L-glutamate. N-Formimino-L-glutamate + H2O <=> N-Formyl-L-glutamate + Ammonia (R02286, EC 3.5.3.13). Catalysed by formimidoylglutamate deiminase: hutF (BBU_3222).
(5) N-Formyl-L-glutamate => L-Glutamate. N-Formyl-L-glutamate + H2O <=> Formate + L-Glutamate (R00525, EC 3.5.1.68). Catalysed by N-formylglutamate deformylase: hutG (BBU_3223).

Further reactions
- L-Glutamate + L-Cysteine => gamma-L-Glutamyl-L-cysteine. ATP + L-Glutamate + L-Cysteine <=> ADP + Orthophosphate + gamma-L-Glutamyl-L-cysteine (R00894, EC 6.3.2.2). Catalysed by glutamate---cysteine ligase: gshA (BBU_1687), gshA (BBU_1998).
- L-Histidine => Hercynine. L-Histidine + 3 S-Adenosyl-L-methionine + H+ <=> Hercynine + 3 S-Adenosyl-L-homocysteine (R01169, EC 2.1.1.44). Catalysed by L-histidine Nalpha-methyltransferase: BBU_5328.
- Imidazole-4-acetaldehyde => Imidazole-4-acetate. Imidazole-4-acetaldehyde + NAD+ + H2O <=> Imidazole-4-acetate + NADH + H+ (R04065, EC 1.2.1.3). Catalysed by aldehyde dehydrogenase (NAD+): BBU_1160, BBU_248.

Modules complete in this genome
- Histidine biosynthesis, PRPP => histidine (M00026)
- Histidine degradation, histidine => N-formiminoglutamate => glutamate (M00045)
